One subsystem of filtered-Reactions.tbl (DriesClose/Validation-PaRMMoSaHN), a genome-scale metabolic model of an organism or community that the file does not name: 15 reactions and 8 genes.

1. cellobiose glucohydrolase, EC 3.2.1.21
   H2O + CELB => 2 beta-D-Glucose  (cytosol)
   Genes: MAHDIM_01490 or MAHDIM_02715 or MAHDIM_03345 or MAHDIM_04840 or MAHDIM_07670 or MAHDIM_07930 or MAHDIM_08090 or MAHDIM_09415

2. cellobiose glucohydrolase, EC 3.2.1.21
   H2O + CELB => 2 D-Glucose  (cytosol)
   Genes: MAHDIM_01490 or MAHDIM_02715 or MAHDIM_03345 or MAHDIM_04840 or MAHDIM_07670 or MAHDIM_07930 or MAHDIM_08090 or MAHDIM_09415

3. beta-glucosidase (methyl-alpha-D-glucoside), EC 3.2.1.21
   H2O + alpha-Methyl-D-glucoside <=> D-Glucose + Methanol  (cytosol)
   Genes: MAHDIM_01490 or MAHDIM_02715 or MAHDIM_03345 or MAHDIM_04840 or MAHDIM_07670 or MAHDIM_07930 or MAHDIM_08090 or MAHDIM_09415

4. beta-glucosidase, EC 3.2.1.21
   H2O + beta-Methylglucoside <=> D-Glucose + Methanol  (cytosol)
   Genes: MAHDIM_01490 or MAHDIM_02715 or MAHDIM_03345 or MAHDIM_04840 or MAHDIM_07670 or MAHDIM_07930 or MAHDIM_08090 or MAHDIM_09415

5. beta-D-Glucosyl-2-coumarinate glucohydrolase, EC 3.2.1.21
   H2O + beta-D-Glucosyl-2-coumarinate => D-Glucose + 2-Coumarinate  (cytosol)
   Genes: MAHDIM_01490 or MAHDIM_02715 or MAHDIM_03345 or MAHDIM_04840 or MAHDIM_07670 or MAHDIM_07930 or MAHDIM_08090 or MAHDIM_09415

6. D-Glucoside glucohydrolase, EC 3.2.1.21
   H2O + D-Glucoside => D-Glucose + ROH  (cytosol)
   Genes: MAHDIM_01490 or MAHDIM_02715 or MAHDIM_03345 or MAHDIM_04840 or MAHDIM_07670 or MAHDIM_07930 or MAHDIM_08090 or MAHDIM_09415

7. Cyanoglycoside glucohydrolase, EC 3.2.1.21
   H2O + Cyanoglycoside => D-Glucose + Cyanohydrin  (cytosol)
   Genes: MAHDIM_01490 or MAHDIM_02715 or MAHDIM_03345 or MAHDIM_04840 or MAHDIM_07670 or MAHDIM_07930 or MAHDIM_08090 or MAHDIM_09415

8. cellobiose glucohydrolase, EC 3.2.1.21
   H2O + beta-Cellobiose => 2 beta-D-Glucose  (cytosol)
   Genes: MAHDIM_01490 or MAHDIM_02715 or MAHDIM_03345 or MAHDIM_04840 or MAHDIM_07670 or MAHDIM_07930 or MAHDIM_08090 or MAHDIM_09415

9. cellobiose glucohydrolase, EC 3.2.1.21
   H2O + alpha-Cellobiose => 2 ALPHA-D-GLUCOSE  (cytosol)
   Genes: MAHDIM_01490 or MAHDIM_02715 or MAHDIM_03345 or MAHDIM_04840 or MAHDIM_07670 or MAHDIM_07930 or MAHDIM_08090 or MAHDIM_09415

10. Cyanoglycoside glucohydrolase, EC 3.2.1.21
   H2O + Cyanoglycoside => beta-D-Glucose + Cyanohydrin  (cytosol)
   Genes: MAHDIM_01490 or MAHDIM_02715 or MAHDIM_03345 or MAHDIM_04840 or MAHDIM_07670 or MAHDIM_07930 or MAHDIM_08090 or MAHDIM_09415

11. Cyanoglycoside glucohydrolase, EC 3.2.1.21
   H2O + Cyanoglycoside => Cyanohydrin + ALPHA-D-GLUCOSE  (cytosol)
   Genes: MAHDIM_01490 or MAHDIM_02715 or MAHDIM_03345 or MAHDIM_04840 or MAHDIM_07670 or MAHDIM_07930 or MAHDIM_08090 or MAHDIM_09415

12. beta-D-Glucosyl-2-coumarinate glucohydrolase, EC 3.2.1.21
   H2O + beta-D-Glucosyl-2-coumarinate => beta-D-Glucose + 2-Coumarinate  (cytosol)
   Genes: MAHDIM_01490 or MAHDIM_02715 or MAHDIM_03345 or MAHDIM_04840 or MAHDIM_07670 or MAHDIM_07930 or MAHDIM_08090 or MAHDIM_09415

13. beta-D-Glucosyl-2-coumarinate glucohydrolase, EC 3.2.1.21
   H2O + beta-D-Glucosyl-2-coumarinate => 2-Coumarinate + ALPHA-D-GLUCOSE  (cytosol)
   Genes: MAHDIM_01490 or MAHDIM_02715 or MAHDIM_03345 or MAHDIM_04840 or MAHDIM_07670 or MAHDIM_07930 or MAHDIM_08090 or MAHDIM_09415

14. 1,4-beta-D-Glucan glucohydrolase, EC 3.2.1.21
   H2O + Cellulose => beta-D-Glucose  (cytosol)
   Genes: MAHDIM_01490 or MAHDIM_02715 or MAHDIM_03345 or MAHDIM_04840 or MAHDIM_07670 or MAHDIM_07930 or MAHDIM_08090 or MAHDIM_09415

15. Extracellular cellulose degradation, EC 3.2.1.21
   499 H2O + Cellulose-e0 => 500 D-Glucose  (extracellular space)
   Genes: MAHDIM_01490 or MAHDIM_02715 or MAHDIM_03345 or MAHDIM_04840 or MAHDIM_07670 or MAHDIM_07930 or MAHDIM_08090 or MAHDIM_09415

Genes: MAHDIM_01490, MAHDIM_02715, MAHDIM_03345, MAHDIM_04840, MAHDIM_07670, MAHDIM_07930, MAHDIM_08090, MAHDIM_09415

Subsystem: linustatin bioactivation